L-histidine degradation III in Brevundimonas naejangsanensis
Subsystem of Brevundimonas-naejangsanensis (paromita98/RECONSTRUCTION-OF-GENOME-SCALE-METABOLIC-MODEL), a genome-scale metabolic model of Brevundimonas naejangsanensis. It holds 4 reactions and 4 genes.

reaction | equation | compartment | EC | gene rule | PMID
rxn00867_c0: L-histidine ammonia-lyase (urocanate-forming) | L-Histidine => NH3 + Urocanate | cytosol | 4.3.1.3 | NZ_CP032707_1_2440096_2438627 | -
rxn02085_c0: 4,5-Dihydro-4-oxo-5-imidazolepropanoate hydro-lyase | H2O + Urocanate => H+ + 4-Imidazolone-5-propanoate | cytosol | 4.2.1.49 | NZ_CP032707_1_2441759_2440116 | -
rxn01642_c0: 4-imidazolone-5-propanoate amidohydrolase | H2O + H+ + 4-Imidazolone-5-propanoate => N-Formimino-L-glutamate | cytosol | 3.5.2.7 | NZ_CP032707_1_2443610_2444776 | -
rxn01211_c0: 5,10-Methenyltetrahydrofolate 5-hydrolase(decyclizing) | H2O + 5-10-Methenyltetrahydrofolate <=> H+ + 10-Formyltetrahydrofolate | cytosol | 3.5.4.9 | NZ_CP032707_1_2434179_2433292 | -